PlantCoreMetabolism v2.0.0 (sshameer/Sorghum): ornithinebiosynthesis
Organism: an organism or community that the file does not name
3 reactions.

reaction | equation | compartment | EC | gene rule | PMID
ACETYLGLUTKIN_RXN_p: ACETYLGLUTKIN-RXN:Acetylglutamate kinase | 0.1 aATP + 0.9 ATP + 0.1 H+ + ACETYL-GLU => 0.2 aADP + 0.8 ADP + N-ACETYL-GLUTAMYL-P | plastid | 2.7.2.8 | - | -
N_ACETYLGLUTPREDUCT_RXN_p: N-ACETYLGLUTPREDUCT-RXN:N-acetyl-γ-glutamyl-phosphate reductase | NADPH + N-ACETYL-GLUTAMYL-P + H+ => CPD-469 + NADP + Pi | plastid | 1.2.1.38 | - | -
ACETYLORNTRANSAM_RXN_p: ACETYLORNTRANSAM-RXN:Acetylornithine aminotransferase | L-Glutamate + CPD-469 => N-ALPHA-ACETYLORNITHINE + 2-KETOGLUTARATE | plastid | 2.6.1.11 | - | -